One subsystem of GeneralModelUpdatedV2 (HelikarLab/COMO), a genome-scale metabolic model of Homo sapiens: 12 reactions.

1. Binding of Betaglucans with Glycocholate
   Glycocholate + Beta-Glucans => Beta Glucan-Glycocholate Complex  (extracellular space)
   Evidence: PMID 17251929, 18302966
   Note: oxidized beta glucan forms binds the bile acids more effectively. beta glucan binds bile acids and leads to enhanced excretion, there by the 7-alpha hydroxylase pathway is activated laeding to increased cholesterol catabolism for synthesis of more bile acids (regulates cholesterol metabolism). however the decreased serum cholesterol levels are brought about by many other cumulative effects (water unstirred action of dieatary fibres, glycemic role etc) (PMID: 18302966, Gunness P, Gidley MJ. (2010). Food & Function 1: 149-55).

2. Binding of Betaglucans with Taurocholate
   Taurocholic acid + Beta-Glucans => Beta Glucan-Taurocholic Acid Complex  (extracellular space)
   Evidence: PMID 17251929, 18302966
   Note: oxidized beta glucan forms binds the bile acids more effectively. beta glucan binds bile acids and leads to enhanced excretion, there by the 7-alpha hydroxylase pathway is activated laeding to increased cholesterol catabolism for synthesis of more bile acids (regulates cholesterol metabolism). however the decreased serum cholesterol levels are brought about by many other cumulative effects (water unstirred action of dieatary fibres, glycemic role etc) (PMID: 18302966, Gunness P, Gidley MJ. (2010). Food & Function 1: 149-55).

3. Binding of Betaglucans with Taurodeoxycholate
   Beta-Glucans + Taurodeoxycholic Acid => Beta Glucan-Taurodeoxycholic Acid Complex  (extracellular space)
   Evidence: PMID 17251929, 18302966
   Note: oxidized beta glucan forms binds the bile acids more effectively. beta glucan binds bile acids and leads to enhanced excretion, there by the 7-alpha hydroxylase pathway is activated laeding to increased cholesterol catabolism for synthesis of more bile acids (regulates cholesterol metabolism). however the decreased serum cholesterol levels are brought about by many other cumulative effects (water unstirred action of dieatary fibres, glycemic role etc) (PMID: 18302966, Gunness P, Gidley MJ. (2010). Food & Function 1: 149-55).

4. Binding of Guar Gums with Deoxyxholic Acid
   Deoxycholate + Gums => Guar Gum-Deoxyxholic Acid Complex  (extracellular space)
   Evidence: PMID 21611850, 7825524, 18302966
   Note: guar gum binds bile acids and leads to enhanced excretion, there by the 7-alpha hydroxylase pathway is activated laeding to increased cholesterol catabolism for synthesis of more bile acids (regulates cholesterol metabolism). however the decreased serum cholesterol levels are brought about by many other cumulative effects (water unstirred action of dieatary fibres, glycemic role etc) (PMID: 18302966, Gunness P, Gidley MJ. (2010). Food & Function 1: 149-55).

5. Binding of Guar Gums with Glycocholate
   Glycocholate + Gums => Guar Gum-Glycocholate Complex  (extracellular space)
   Evidence: PMID 21611850, 7825524, 18302966
   Note: guar gum binds bile acids and leads to enhanced excretion, there by the 7-alpha hydroxylase pathway is activated laeding to increased cholesterol catabolism for synthesis of more bile acids (regulates cholesterol metabolism). however the decreased serum cholesterol levels are brought about by many other cumulative effects (water unstirred action of dieatary fibres, glycemic role etc) (PMID: 18302966, Gunness P, Gidley MJ. (2010). Food & Function 1: 149-55).

6. Binding of Guar Gums with Taurocholate
   Taurocholic acid + Gums => Guar Gum-Taurocholic Acid Complex  (extracellular space)
   Evidence: PMID 21611850, 7825524, 18302966
   Note: guar gum binds bile acids and leads to enhanced excretion, there by the 7-alpha hydroxylase pathway is activated laeding to increased cholesterol catabolism for synthesis of more bile acids (regulates cholesterol metabolism). however the decreased serum cholesterol levels are brought about by many other cumulative effects (water unstirred action of dieatary fibres, glycemic role etc) (PMID: 18302966, Gunness P, Gidley MJ. (2010). Food & Function 1: 149-55).

7. Binding of Pectins with Deoxycholic Acid
   H+ + Deoxycholate + Pectin => Pectin-Deoxycholic Acid Complex  (extracellular space)
   Evidence: PMID 16925468, 12537466, 9808647, 18302966
   Note: pectin binds bile acids and leads to enhanced excretion, there by the 7-alpha hydroxylase pathway is activated laeding to increased cholesterol catabolism for synthesis of more bile acids (regulates cholesterol metabolism). however the decreased serum cholesterol levels are brought about by many other cumulative effects (water unstirred action of dieatary fibres, glycemic role etc) (PMID: 18302966, Gunness P, Gidley MJ. (2010). Food & Function 1: 149-55). pectin also binds more effeciently cholic acid.  one proton added to reactants for elemental balancing.

8. Binding of Pectins with Glycocholate
   H+ + Glycocholate + Pectin => Pectin-Glycocholate Complex  (extracellular space)
   Evidence: PMID 16925468, 12537466, 9808647, 18302966
   Note: pectin binds bile acids and leads to enhanced excretion, there by the 7-alpha hydroxylase pathway is activated laeding to increased cholesterol catabolism for synthesis of more bile acids (regulates cholesterol metabolism). however the decreased serum cholesterol levels are brought about by many other cumulative effects (water unstirred action of dieatary fibres, glycemic role etc) (PMID: 18302966, Gunness P, Gidley MJ. (2010). Food & Function 1: 149-55). pectin also binds more effeciently cholic acid. one proton added to reactants for elemental balancing.

9. Binding of Pectins with Taurocholate
   H+ + Taurocholic acid + Pectin => Pectin-Taurocholic Acid Complex  (extracellular space)
   Evidence: PMID 16925468, 12537466, 9808647, 18302966
   Note: pectin binds bile acids and leads to enhanced excretion, there by the 7-alpha hydroxylase pathway is activated laeding to increased cholesterol catabolism for synthesis of more bile acids (regulates cholesterol metabolism). however the decreased serum cholesterol levels are brought about by many other cumulative effects (water unstirred action of dieatary fibres, glycemic role etc) (PMID: 18302966, Gunness P, Gidley MJ. (2010). Food & Function 1: 149-55). pectin also binds more effeciently cholic acid. one proton added to reactants for elemental balancing.

10. Binding of Psyllium with Glycocholate
   Glycocholate + Psyllium => Psillium-Glycocholic Acid Complex  (extracellular space)
   Evidence: PMID 18302966
   Note: psyllium consists of two parts- arabinoxylan, which is a hemi-cellulose and beta-sitosterol. Psyllium binds bile acids and leads to enhanced excretion, there by the 7-alpha hydroxylase pathway is activated laeding to increased cholesterol catabolism for synthesis of more bile acids (regulates cholesterol metabolism). however the decreased serum cholesterol levels are brought about by many other cumulative effects (water unstirred action of dieatary fibres, glycemic role etc) (PMID: 18302966, Gunness P, Gidley MJ. (2010). Food & Function 1: 149-55).

11. Binding of Psyllium with Taurocholate
   Taurocholic acid + Psyllium => Psyllium-Taurocholic Acid Complex  (extracellular space)
   Evidence: PMID 18302966
   Note: psyllium consists of two parts- arabinoxylan, which is a hemi-cellulose and beta-sitosterol. Psyllium binds bile acids and leads to enhanced excretion, there by the 7-alpha hydroxylase pathway is activated laeding to increased cholesterol catabolism for synthesis of more bile acids (regulates cholesterol metabolism). however the decreased serum cholesterol levels are brought about by many other cumulative effects (water unstirred action of dieatary fibres, glycemic role etc) (PMID: 18302966, Gunness P, Gidley MJ. (2010). Food & Function 1: 149-55).

12. Binding of Psyllium with Taurodeoxycholate
   Taurodeoxycholic Acid + Psyllium => Psyllium-Taurodeoxycholic Acid Complex  (extracellular space)
   Evidence: PMID 18302966
   Note: psyllium consists of two parts- arabinoxylan, which is a hemi-cellulose and beta-sitosterol. Psyllium binds bile acids and leads to enhanced excretion, there by the 7-alpha hydroxylase pathway is activated laeding to increased cholesterol catabolism for synthesis of more bile acids (regulates cholesterol metabolism). however the decreased serum cholesterol levels are brought about by many other cumulative effects (water unstirred action of dieatary fibres, glycemic role etc) (PMID: 18302966, Gunness P, Gidley MJ. (2010). Food & Function 1: 149-55). Deoxycholic acid is a secondary bile salt for

Subsystem: Dietary fiber binding